1287303.0 (lanl/friendlyNets): beta-Alanine metabolism
Organism: Mesorhizobium sp. LSHC432A00
4 reactions and 9 genes.
The model file names no subsystems; reactions are grouped by the subsystem or pathway that their identifiers have in BiGG, VMH, KEGG or MetaCyc, so a group may be only a fragment of its pathway.

reaction | equation | compartment | EC | gene rule | PMID
rxn00501_c0: 3-Oxopropanoate:NAD+ oxidoreductase (decarboxylating, CoA-acetylating) | 3-Oxopropanoate + NAD + CoA <=> NADH + CO2 + Acetyl-CoA | cytosol | 1.2.1.18, 1.2.1.27 | ESX34403.1 | -
rxn00656_c0: L-Alanine:3-oxopropanoate aminotransferase | L-Alanine + 3-Oxopropanoate <=> Pyruvate + beta-Alanine | cytosol | 2.6.1.18 | ESX35323.1 or ESX38628.1 or ESX34884.1 | -
rxn00653_c0: 3-aminopropanal:NAD+ oxidoreductase | NADH + 2 H+ + beta-Alanine <=> 3-Aminopropanal + H2O + NAD | cytosol | 1.2.1.-, 1.2.1.19, 1.2.1.3 | ESX34834.1 or ESX34877.1 or ESX37091.1 or ESX38765.1 | -
rxn01791_c0: (R)-Pantoate:beta-alanine ligase (AMP-forming) | ATP + beta-Alanine + Pantoate => PPi + AMP + 2 H+ + PAN | cytosol | 6.3.2.1 | ESX33081.1 | -

Genes: ESX34403.1, ESX35323.1, ESX38628.1, ESX34884.1, ESX34834.1, ESX34877.1, ESX37091.1, ESX38765.1, ESX33081.1